One subsystem of CL_bin_8_pep (JianfengLiu1/Biohydrogen_GEMs_iMeta), a genome-scale metabolic model of an organism or community that the file does not name: 21 reactions and 11 genes.
The model file names no subsystems; reactions are grouped by the subsystem or pathway that their identifiers have in BiGG, VMH, KEGG or MetaCyc, so a group may be only a fragment of its pathway.

- Acetaldehyde [extracellular space] ⇌ Acetaldehyde [cytosol]. Acetaldehyde reversible transport, spontaneous (no gene).
- N-Acetyl-L-glutamate [cytosol] ⇌ N-Acetyl-L-glutamate [extracellular space]. Transport of N-Acetyl-L-Glutamate, Diffusion, no gene assigned.
- L-Alanine [extracellular space] + Sodium [extracellular space] → L-Alanine [cytosol] + Sodium [cytosol]. Alanine-Sodium symporter, encoded by CL_bin_8_GM000088 or CL_bin_8_GM001520.
- L-Asparagine [extracellular space] + Sodium [extracellular space] → L-Asparagine [cytosol] + Sodium [cytosol]. L-asparagine transport in via sodium symport, encoded by CL_bin_8_GM001520.
- Benzoate [extracellular space] ⇌ Benzoate [cytosol]. Benzoate transport (diffusion), spontaneous (no gene).
- CO2 [extracellular space] ⇌ CO2 [cytosol]. CO2 transporter via diffusion, spontaneous (no gene).
- Deoxyadenosine [extracellular space] + H+ [extracellular space] → Deoxyadenosine [cytosol] + H+ [cytosol]. Deoxyadenosine transport in via proton symport, no gene assigned.
- ATP [cytosol] + Deoxyribose [extracellular space] + H2O [cytosol] → ADP [cytosol] + Deoxyribose [cytosol] + H+ [cytosol] + Phosphate [cytosol]. Deoxyribose transport via ABC system, encoded by CL_bin_8_GM001142.
- H+ [extracellular space] + D-Lactate [extracellular space] → H+ [cytosol] + D-Lactate [cytosol]. D lactate transport via proton symport, encoded by CL_bin_8_GM000441.
- Fe2+ [extracellular space] → Fe2+ [cytosol]. Iron  II  transport, encoded by CL_bin_8_GM000159.
- Glycolaldehyde [extracellular space] ⇌ Glycolaldehyde [cytosol]. Glycoaldehydye reversible transport, no gene assigned.
- Glycine [extracellular space] + Sodium [extracellular space] → Glycine [cytosol] + Sodium [cytosol]. Glycine transport via sodium symport, encoded by CL_bin_8_GM001004 or CL_bin_8_GM001520.
- Guanosine [extracellular space] + H+ [extracellular space] → Guanosine [cytosol] + H+ [cytosol]. Guanosine transport in via proton symport, no gene assigned.
- H2O [extracellular space] ⇌ H2O [cytosol]. H2O transport via diffusion, spontaneous (no gene).
- H+ [extracellular space] + Potassium [extracellular space] → H+ [cytosol] + Potassium [cytosol]. Potassium reversible transport  via proton symport, encoded by CL_bin_8_GM000482 or CL_bin_8_GM000483 or (CL_bin_8_GM000482 and CL_bin_8_GM000483).
- Nicotinate [extracellular space] ⇌ Nicotinate [cytosol]. Nicotinic acid transport, encoded by CL_bin_8_GM000265.
- H+ [extracellular space] + Sodium [cytosol] → H+ [cytosol] + Sodium [extracellular space]. Sodium proton antiporter  HNA is 11, encoded by CL_bin_8_GM000680 or CL_bin_8_GM000882.
- NMN [extracellular space] → NMN [cytosol]. NMN permease, no gene assigned.
- Octadecenoate (n-C18:1) [extracellular space] ⇌ Octadecenoate (n-C18:1) [cytosol]. Octadecenoate  n C181  transport in via uniport, no gene assigned.
- H+ [extracellular space] + Spermidine [cytosol] → H+ [cytosol] + Spermidine [extracellular space]. Spermidine transport in via proton antiport, no gene assigned.
- H+ [extracellular space] + Uridine [extracellular space] → H+ [cytosol] + Uridine [cytosol]. Uridine transport in via proton symport, no gene assigned.

Genes: CL_bin_8_GM000088, CL_bin_8_GM001520, CL_bin_8_GM001142, CL_bin_8_GM000441, CL_bin_8_GM000159, CL_bin_8_GM001004, CL_bin_8_GM000482, CL_bin_8_GM000483, CL_bin_8_GM000265, CL_bin_8_GM000680, CL_bin_8_GM000882

Subsystem: Transport, extracellular